One subsystem of AGORA2 Streptococcus agalactiae MRI Z1 200, a genome-scale metabolic model of Streptococcus agalactiae MRI Z1 200, version 2.01: 7 reactions and 11 genes.

- 4-Aminobutanal + H2O + NAD+ => 4-Aminobutanoate + 2 H+ + NADH in the cytosol. Aminobutyraldehyde Dehydrogenase (EC 1.2.1.-, 1.2.1.19, 1.2.1.3), encoded by WP_000323650.1 or (SAG0113_RS0104635 or WP_000542452.1).
- 4-Aminobutanal + H2O + NADP+ <=> 4-Aminobutanoate + 2 H+ + NADPH in the cytosol. 4-Aminobutyraldehyde:nad[c]+ oxidoreductase (EC 1.2.1.3), encoded by WP_000323650.1.
- beta-Alanyl-CoA <=> H+ + Ammonium + acryloyl-CoA(4-) in the cytosol. beta-Alanyl-CoA cmmonia-lyase, encoded by WP_000164573.1 or SAG0113_RS0106810.
- Anserine + H2O <=> 3-Methylhistidine + beta-alanine in the cytosol. beta-Alanyl-N(pai)-methyl-L-histidine hydrolase, encoded by SAG0113_RS0102960.
- beta-Alanopine + H2O + NAD+ <=> beta-alanine + H+ + NADH + Pyruvate in the cytosol. N-(D-1-carboxyethyl)-beta-alanine:NAD+ oxidoreductase(beta-alanine-forming), encoded by WP_000358407.1 or SAG0113_RS0100385 or QOR44_RS06445 [WP_000166043.1].
- H2O + N-Acetyl-beta-alanine <=> Acetate + beta-alanine in the cytosol. N-Acetyl-beta-alanine amidohydrolase, encoded by nagA [WP_000170470.1] or SAG0113_RS0106560.
- beta-Aminopropion aldehyde + H2O + NAD+ => beta-alanine + 2 H+ + NADH in the cytosol. Beta-Aminopropion Aldehyde:NAD+ Oxidoreductase, encoded by WP_000323650.1.

Genes: WP_000323650.1, SAG0113_RS0104635, WP_000542452.1, WP_000164573.1, SAG0113_RS0106810, SAG0113_RS0102960, WP_000358407.1, SAG0113_RS0100385, QOR44_RS06445, nagA, SAG0113_RS0106560

Subsystem: Beta-alanine metabolism